bin72.mdl (vicru93/Community-scale-metabolic-modelling-in-AD): D-Glutamine and D-glutamate metabolism
Organism: an organism or community that the file does not name
3 reactions and 6 genes.
The model file names no subsystems; reactions are grouped by the subsystem or pathway that their identifiers have in BiGG, VMH, KEGG or MetaCyc, so a group may be only a fragment of its pathway.

- ATP + L-Alanine + UDP-MurNAc -> ADP + Phosphate + H+ + UDP-N-acetylmuramoyl-L-alanine in the cytosol. UDP-N-acetylmuramate:L-alanine ligase (ADP-forming) (EC 6.3.2.8), encoded by bin72.fa_assembly.RAST.CDS.553 and bin72.fa_assembly.RAST.CDS.553_mRNA.
- ATP + D-Glutamate + UDP-N-acetylmuramoyl-L-alanine -> ADP + Phosphate + H+ + UDP-N-acetylmuramoyl-L-alanyl-D-glutamate in the cytosol. UDP-N-acetylmuramoyl-L-alanine:D-glutamate ligase(ADP-forming) (EC 6.3.2.9), encoded by bin72.fa_assembly.RAST.CDS.550 and bin72.fa_assembly.RAST.CDS.550_mRNA.
- L-Glutamate <-> D-Glutamate in the cytosol. glutamate racemase (EC 5.1.1.3), encoded by bin72.fa_assembly.RAST.CDS.1377_mRNA and bin72.fa_assembly.RAST.CDS.1377.

Genes: bin72.fa_assembly.RAST.CDS.553, bin72.fa_assembly.RAST.CDS.553_mRNA, bin72.fa_assembly.RAST.CDS.550, bin72.fa_assembly.RAST.CDS.550_mRNA, bin72.fa_assembly.RAST.CDS.1377_mRNA, bin72.fa_assembly.RAST.CDS.1377